Propanoate metabolism in Bacteroides sp 1 1 30
Subsystem of AGORA2 Bacteroides sp 1 1 30, a genome-scale metabolic model of Bacteroides sp 1 1 30, version 2.01. It holds 5 reactions and 6 genes.

1. Methylmalonyl-CoA mutase, EC 5.4.99.2
   Succinyl-CoA ⇌ (R)-methylmalonyl-CoA(5-)  (cytosol)
   Genes: 457387.3.peg.1186 and 457387.3.peg.1187

2. methylmalonyl-CoA epimerase, EC 5.1.99.1
   (R)-methylmalonyl-CoA(5-) ⇌ (S)-methylmalonyl-CoA(5-)  (cytosol)
   Genes: 457387.3.peg.4322

3. 2-Oxobutanoate formate lyase, EC 2.3.1.54
   2-Oxobutanoate + CoA → Formate + Propanoyl-CoA  (cytosol)
   Genes: 457387.3.peg.2831

4. Phosphate acetyltransferase, EC 2.3.1.8
   phosphate + Propanoyl-CoA → CoA + Propanoyl phosphate  (cytosol)
   Genes: 457387.3.peg.5246

5. Propionate kinase, EC 2.7.2.1
   ADP + Propanoyl phosphate ⇌ ATP + Propionate  (cytosol)
   Genes: 457387.3.peg.5247